# Phosphatidylethanolamine Biosynthesis PE(20:3(5Z,8Z,11Z)/18:1(9Z)) (PW168608)

Organism: Rattus norvegicus
Category: Metabolic
Propagated by homology from PW016369

## Reactions among these elements
1. Ethanolamine + Adenosine triphosphate => O-Phosphoethanolamine + Adenosine diphosphate + Hydrogen Ion; catalysed by Choline/ethanolamine kinase (Chka)
2. CDP-ethanolamine + DG(20:3(5Z,8Z,11Z)/18:1(9Z)/0:0) => Cytidine monophosphate + PE(20:3(5Z,8Z,11Z)/18:1(9Z)); catalysed by Choline/ethanolaminephosphotransferase
3. PC(20:3(5Z,8Z,11Z)/18:1(9Z)) + L-Serine => Choline + PS(20:3(5Z,8Z,11Z)/18:1(9Z)); catalysed by Phosphatidylserine synthase
4. PS(20:3(5Z,8Z,11Z)/18:1(9Z)) => PE(20:3(5Z,8Z,11Z)/18:1(9Z)) + Carbon dioxide; catalysed by Phosphatidylserine decarboxylase

## Proteins
Choline/ethanolamine kinase; Choline-phosphate cytidylyltransferase B; PhosphatidylSerine SYnthase; Choline/EthanolaminePhosphoTransferase

## Genes in the diagram
Etnk2, Pcyt1b, Ptdss1, Pisd, Selenoi

## Metabolites
Adenosine diphosphate; Adenosine triphosphate; Carbon dioxide; CDP-ethanolamine; Choline; Cytidine monophosphate; Cytidine triphosphate; DG(20:3(5Z,8Z,11Z)/18:1(9Z)/0:0); Ethanolamine; Hydrogen Ion; L-Serine; O-Phosphoethanolamine; PC(20:3(5Z,8Z,11Z)/18:1(9Z)); PE(20:3(5Z,8Z,11Z)/18:1(9Z)); Phosphatidylcholine; PS(20:3(5Z,8Z,11Z)/18:1(9Z)); Pyrophosphate

## Description
Phosphatidylethanolamines (PE) are a class of phospholipids that incorporate a phosphoric acid headgroup into a diacylglycerol backbone. They are the second most abundant phospholipid in eukaryotic cell membranes, and contrary to phosphatidylcholine, it is concentrated with phosphatidylserine in the cell membrane's inner leaflet. In Homo sapiens, there exist two phosphatidylethanolamine biosynthesis pathways. In the visualization, all enzymes that are dark green in colour are membrane-localized. The first pathway synthesizes phosphatidylethanolamine from ethanolamine via the Kennedy pathway. First, the cytosol-localized enzyme choline/ethanolamine kinase catalyzes the conversion of choline into phosphocholine. Second, choline-phosphate cytidylyltransferase, localized to the endoplasmic reticulum membrane, catalyzes the conversion of phosphocholine to CDP-choline. Last, choline/ethanolaminephosphotransferase catalyzes phosphatidylcholine biosynthesis from CDP-choline. It requires either magnesium or manganese ions as cofactors. Phosphatidylethanolamine is also synthesized from phosphatidylserine at the mitochondrial inner membrane by phosphatidylserine decarboxylase. Phosphatidylserine, itself, is synthesized using a base-exchange reaction with phosphatidylcholine. This reaction is catalyzed by phosphatidylserine synthase which is located in the endoplasmic reticulum membrane.